Lactobacillus rhamnosus strain R709 (Tjmoutinho/Lactobacillus): Geraniol degradation
Organism: Lacticaseibacillus rhamnosus
3 reactions and 1 gene.
The model file names no subsystems; reactions are grouped by the subsystem or pathway that their identifiers have in BiGG, VMH, KEGG or MetaCyc, so a group may be only a fragment of its pathway.

reaction | equation | compartment | EC | gene rule | PMID
rxn07875_c: rxn07875 | H2O + NAD + Geranial <-> NADH + 2 H+ + Geranic acid | cytosol | 1.2.1.-, 1.2.1.86 | 47715_._276_._peg_._2023 | -
rxn07876_c: rxn07876 | H2O + NAD + (R)-(+)-Citronellal <-> NADH + 2 H+ + Citronellate | cytosol | 1.2.1.- | 47715_._276_._peg_._2023 | -
rxn07885_c: rxn07885 | H2O + NAD + (S)-(-)-Citronellal <-> NADH + 2 H+ + Citronellate | cytosol | 1.2.1.- | 47715_._276_._peg_._2023 | -